pst_feeder (gregmedlock/psy_recon): Valine, leucine and isoleucine degradation
Organism: an organism or community that the file does not name
4 reactions and 2 genes.
The model file names no subsystems; reactions are grouped by the subsystem or pathway that their identifiers have in BiGG, VMH, KEGG or MetaCyc, so a group may be only a fragment of its pathway.

- L-Leucine + 2-Oxoglutarate <-> 4MOP + L-Glutamate in the cytosol. L-Leucine:2-oxoglutarate aminotransferase (EC 2.6.1.42, 2.6.1.6, 2.6.1.67), encoded by PSPTO_1332.
- L-Valine + 2-Oxoglutarate <-> 3-Methyl-2-oxobutanoate + L-Glutamate in the cytosol. L-Valine:2-oxoglutarate aminotransferase (EC 2.6.1.42, 2.6.1.6), encoded by PSPTO_1332.
- L-Isoleucine + 2-Oxoglutarate <-> 3MOP + L-Glutamate in the cytosol. L-Isoleucine:2-oxoglutarate aminotransferase (EC 2.6.1.42), encoded by PSPTO_1332.
- 3-Oxo-2-methylpropanoate + L-Alanine <-> L-3-Amino-isobutyrate + Pyruvate in the cytosol. L-Alanine:3-oxopropanoate aminotransferase (EC 2.6.1.18), encoded by PSPTO_0774.

Genes: PSPTO_1332, PSPTO_0774